KBase model GCF_001578205.1: Glycine, serine and threonine metabolism
Organism: Bacillus pumilus
26 reactions and 34 genes.
The model file names no subsystems; reactions are grouped by the subsystem or pathway that their identifiers have in BiGG, VMH, KEGG or MetaCyc, so a group may be only a fragment of its pathway.

- H2O + NAD + Betaine aldehyde => NADH + 2 H+ + BET in the cytosol. p-cumic alcohol:NAD+ oxidoreductase (EC 1.2.1.8), encoded by UP12_RS14095. KEGG R02565.
- ATP + L-Aspartate <=> ADP + 4-Phospho-L-aspartate in the cytosol. ATP:L-aspartate 4-phosphotransferase (EC 2.7.2.4), encoded by UP12_RS12830 and UP12_RS02140 and UP12_RS08195. KEGG R00480.
- NADPH + H+ + 4-Phospho-L-aspartate => NADP + Phosphate + L-Aspartate4-semialdehyde in the cytosol. L-Aspartate-4-semialdehyde:NADP+ oxidoreductase (phosphorylating) (EC 1.2.1.11), encoded by UP12_RS08190. KEGG R02291.
- NAD + L-Homoserine <=> NADH + H+ + L-Aspartate4-semialdehyde in the cytosol. L-Homoserine:NAD+ oxidoreductase (EC 1.1.1.3), encoded by UP12_RS15175. KEGG R01773.
- NADP + L-Homoserine <=> NADPH + H+ + L-Aspartate4-semialdehyde in the cytosol. L-Homoserine:NADP+ oxidoreductase (EC 1.1.1.3), encoded by UP12_RS15175. KEGG R01775.
- ATP + Glycerate <=> ADP + H+ + 3-Phosphoglycerate in the cytosol. ATP:(R)-glycerate 3-phosphotransferase (EC 2.7.1.31), encoded by UP12_RS00190 and UP12_RS09855 and UP12_RS04355 and UP12_RS18555. KEGG R01514.
- NAD + 3-Phosphoglycerate <=> NADH + H+ + 3-Phosphonooxypyruvate in the cytosol. 3-Phospho-D-glycerate:NAD+ 2-oxidoreductase (EC 1.1.1.95), encoded by UP12_RS10375. KEGG R01513.
- 2-Oxoglutarate + phosphoserine <=> L-Glutamate + 3-Phosphonooxypyruvate in the cytosol. 3-Phosphoserine:2-oxoglutarate aminotransferase (EC 2.6.1.52), encoded by UP12_RS05105. KEGG R04173.
- H2O + O2 + Glycine => NH3 + H2O2 + Glyoxalate in the cytosol. glycine:oxygen oxidoreductase (deaminating) (EC 1.4.3.19, 1.4.3.2, 1.4.3.3), encoded by UP12_RS05815. KEGG R00366.
- H2O + NADP + Betaine aldehyde => NADPH + 2 H+ + BET in the cytosol. p-Cumic alcohol:NADP+ oxidoreductase (EC 1.2.1.8), encoded by UP12_RS14095. KEGG R02566.
- NADP + Glycerate <=> NADPH + H+ + Hydroxypyruvate in the cytosol. D-Glycerate:NADP+ 2-oxidoreductase (EC 1.1.1.79, 1.1.1.81), encoded by UP12_RS16160 and UP12_RS15180. KEGG R01392.
- Pyruvate + L-Serine <=> L-Alanine + Hydroxypyruvate in the cytosol. L-Serine:pyruvate aminotransferase (EC 2.6.1.51), encoded by UP12_RS15265. KEGG R00585.
- NAD + Glycerate <=> NADH + H+ + Hydroxypyruvate in the cytosol. D-Glycerate:NAD+ 2-oxidoreductase (EC 1.1.1.26, 1.1.1.29, 1.1.1.81), encoded by UP12_RS16160 and UP12_RS15180. KEGG R01388.
- ATP + L-Homoserine <=> ADP + H+ + O-Phospho-L-homoserine in the cytosol. ATP:L-homoserine O-phosphotransferase (EC 2.7.1.39), encoded by UP12_RS03560 and UP12_RS15165. KEGG R01771.
- H2O + O-Phospho-L-homoserine => Phosphate + L-Threonine in the cytosol. O-phospho-L-homoserine phosphate-lyase (adding water;L-threonine-forming) (EC 4.2.3.1, 4.2.99.2), encoded by UP12_RS15170 and UP12_RS08870. KEGG R01466.
- L-Threonine => NH3 + 2-Oxobutyrate in the cytosol. L-threonine ammonia-lyase (2-oxobutanoate-forming) (EC 4.3.1.19), encoded by UP12_RS09755. KEGG R00996.
- NAD + L-Threonine <=> NADH + H+ + L-2-Amino-acetoacetate in the cytosol. L-Threonine:NAD+ oxidoreductase (EC 1.1.1.103), encoded by UP12_RS08320. KEGG R01465.
- Acetyl-CoA + Glycine <=> CoA + L-2-Amino-acetoacetate in the cytosol. Acetyl-CoA:glycine C-acetyltransferase (EC 2.3.1.29), encoded by UP12_RS08325. KEGG R00371.
- H2O + phosphoserine => Phosphate + L-Serine in the cytosol. O-phospho-L-serine phosphohydrolase (EC 3.1.3.3), encoded by UP12_RS02585. KEGG R00582.
- L-Serine => NH3 + Pyruvate in the cytosol. L-serine ammonia-lyase (EC 4.2.1.13, 4.3.1.17, 4.3.1.19), encoded by UP12_RS07715 and UP12_RS07720. KEGG R00220.
- H2O + Glycine + 5-10-Methylenetetrahydrofolate <=> L-Serine + Tetrahydrofolate in the cytosol. 5,10-Methylenetetrahydrofolate:glycine hydroxymethyltransferase (EC 2.1.2.1), encoded by UP12_RS17210. KEGG R00945.
- L-Serine + Indoleglycerol phosphate => H2O + L-Tryptophan + Glyceraldehyde3-phosphate in the cytosol. L-serine hydro-lyase [adding 1-C-(indol-3-yl)glycerol 3-phosphate; L-tryptophan and glyceraldehyde-3-phosphate-forming] (EC 4.2.1.20), encoded by UP12_RS10155 and UP12_RS10160. KEGG R02722.
- Tetrahydrofolate + S-Aminomethyldihydrolipoylprotein => NH3 + 5-10-Methylenetetrahydrofolate + Dihydrolipolprotein in the cytosol. S-aminomethyldihydrolipoylprotein:(6S)-tetrahydrofolate aminomethyltransferase (ammonia-forming) (EC 2.1.2.10), encoded by UP12_RS11115 and UP12_RS15425. KEGG R04125.
- NAD + Dihydrolipolprotein <=> NADH + H+ + Lipoylprotein in the cytosol. dihydrolipoylprotein:NAD+ oxidoreductase (EC 1.8.1.4), encoded by UP12_RS15425 or (UP12_RS11110 and UP12_RS11105 and UP12_RS15425). KEGG R03815.
- Glycine + H+ + Lipoylprotein => CO2 + S-Aminomethyldihydrolipoylprotein in the cytosol. glycine:lipoylprotein oxidoreductase (decarboxylating and acceptor-aminomethylating) (EC 1.4.4.2), encoded by UP12_RS11105 or UP12_RS11110. KEGG R03425.
- H2O + Cystathionine => NH3 + L-Cysteine + 2-Oxobutyrate in the cytosol. L-cystathionine cysteine-lyase (deaminating; 2-oxobutanoate-forming) (EC 4.4.1.1), encoded by UP12_RS11875. KEGG R01001.